Purine and Pyrimidine Biosynthesis in Anaerosporobacter mobilis DSM 15930
Subsystem of EMBL GEMs Anaerosporobacter mobilis DSM 15930, a genome-scale metabolic model of Anaerosporobacter mobilis DSM 15930. It holds 19 reactions and 21 genes.
The model file names no subsystems; reactions are grouped by the subsystem or pathway that their identifiers have in BiGG, VMH, KEGG or MetaCyc, so a group may be only a fragment of its pathway.

1. Adenylosuccinate synthase (ADSS), EC 6.3.4.4
   L-Aspartate + GTP + IMP => N6-(1,2-Dicarboxyethyl)-AMP + GDP + 2 H+ + Phosphate  (cytosol)
   Genes: WP_073288972.1

2. Adenylsuccinate lyase (ADSL1r), EC 4.3.2.2
   N6-(1,2-Dicarboxyethyl)-AMP <=> AMP + Fumarate  (cytosol)
   Genes: WP_073291492.1

3. Adenylosuccinate lyase (ADSL2r), EC 4.3.2.2
   (S)-2-[5-Amino-1-(5-phospho-D-ribosyl)imidazole-4-carboxamido]succinate <=> 5-Amino-1-(5-Phospho-D-ribosyl)imidazole-4-carboxamide + Fumarate  (cytosol)
   Genes: WP_073291492.1

4. Phosphoribosylaminoimidazolecarboxamide formyltransferase (AICART), EC 2.1.2.3
   10-Formyltetrahydrofolate + 5-Amino-1-(5-Phospho-D-ribosyl)imidazole-4-carboxamide <=> 5-Formamido-1-(5-phospho-D-ribosyl)imidazole-4-carboxamide + 5,6,7,8-Tetrahydrofolate  (cytosol)
   Genes: WP_073287989.1

5. Phosphoribosylglycinamide formyltransferase (GARFT), EC 2.1.2.2
   10-Formyltetrahydrofolate + N1-(5-Phospho-D-ribosyl)glycinamide <=> N2-Formyl-N1-(5-phospho-D-ribosyl)glycinamide + H+ + 5,6,7,8-Tetrahydrofolate  (cytosol)
   Genes: WP_073289707.1

6. Phosphoribosylformylglycinamidine synthase (PRFGS), EC 6.3.5.3
   ATP + N2-Formyl-N1-(5-phospho-D-ribosyl)glycinamide + L-Glutamine + H2O => ADP + 2-(Formamido)-N1-(5-phospho-D-ribosyl)acetamidine + L-Glutamate + H+ + Phosphate  (cytosol)
   Genes: WP_073288227.1

7. Phosphoribosylaminoimidazole synthase (PRAIS), EC 6.3.3.1
   ATP + 2-(Formamido)-N1-(5-phospho-D-ribosyl)acetamidine => ADP + 5-amino-1-(5-phospho-D-ribosyl)imidazole + 2 H+ + Phosphate  (cytosol)
   Genes: WP_073289706.1

8. Aspartate carbamoyltransferase (ASPCT), EC 2.1.3.2
   L-Aspartate + Carbamoyl phosphate => N-Carbamoyl-L-aspartate + H+ + Phosphate  (cytosol)
   Genes: WP_073281743.1 and WP_073281745.1

9. Dihydroorotase (DHORTS), EC 3.5.2.3
   (S)-Dihydroorotate + H2O <=> N-Carbamoyl-L-aspartate + H+  (cytosol)
   Genes: WP_073288899.1

10. CTP synthase (glutamine) (CTPS2), EC 6.3.4.2
   ATP + L-Glutamine + H2O + UTP => ADP + CTP + L-Glutamate + 2 H+ + Phosphate  (cytosol)
   Genes: WP_073289324.1

11. Dihydoorotic acid dehydrogenase  irreversible (DHORDi), EC 1.3.99.11
   (S)-Dihydroorotate + O2 => Hydrogen peroxide + Orotate  (cytosol)
   Genes: WP_073282227.1 and WP_084139049.1

12. Orotate phosphoribosyltransferase (ORPT), EC 2.4.2.10
   Orotidine 5'-phosphate + Diphosphate <=> Orotate + 5-Phospho-alpha-D-ribose 1-diphosphate  (cytosol)
   Genes: WP_073282223.1

13. Glutamine phosphoribosyldiphosphate amidotransferase (GLUPRT), EC 2.4.2.14
   L-Glutamine + H2O + 5-Phospho-alpha-D-ribose 1-diphosphate => L-Glutamate + Diphosphate + 5-Phospho-beta-D-ribosylamine  (cytosol)
   Genes: WP_073284217.1 or WP_073291495.1

14. Phosphoribosylglycinamide synthase (PRAGSr), EC 6.3.4.13
   ATP + Glycine + 5-Phospho-beta-D-ribosylamine <=> ADP + N1-(5-Phospho-D-ribosyl)glycinamide + H+ + Phosphate  (cytosol)
   Genes: WP_073289708.1

15. IMP dehydrogenase (IMPD), EC 1.1.1.205
   H2O + IMP + NAD+ => H+ + NADH + Xanthosine 5'-phosphate  (cytosol)
   Genes: WP_073287960.1

16. GMP synthase (GMPS2), EC 6.3.5.2
   ATP + L-Glutamine + H2O + Xanthosine 5'-phosphate => AMP + L-Glutamate + GMP + 2 H+ + Diphosphate  (cytosol)
   Genes: WP_073282617.1

17. Guanylate kinase  GMPdATP (GK2), EC 2.7.4.8
   DATP + GMP <=> DADP + GDP  (cytosol)
   Genes: WP_073290678.1

18. Orotidine-5'-phosphate decarboxylase (OMPDC), EC 4.1.1.23
   H+ + Orotidine 5'-phosphate => CO2 + UMP  (cytosol)
   Genes: WP_073288901.1

19. Phosphoribosylaminoimidazolesuccinocarboxamide synthase (PRASCSi), EC 6.3.2.6
   5-amino-1-(5-phospho-D-ribosyl)imidazole-4-carboxylate + L-Aspartate + ATP => (S)-2-[5-Amino-1-(5-phospho-D-ribosyl)imidazole-4-carboxamido]succinate + ADP + H+ + Phosphate  (cytosol)
   Genes: WP_073291498.1